Porphyrin and chlorophyll metabolism in Saccharomyces cerevisiae S288C
Subsystem of The Consensus Genome-Scale Metabolic Model of Yeast (hongzhonglu/digital_cell_course), a genome-scale metabolic model of Saccharomyces cerevisiae S288C. It holds 15 reactions and 24 genes.

1. 5-aminolevulinate synthase (r_0081), EC 2.3.1.37
   H+ + L-glycine + succinyl-CoA => 5-aminolevulinate + CO2 + CoA  (mitochondrion)
   Genes: HEM1
   KEGG R00830; MetaNetX MNXR95695

2. porphobilinogen synthase (r_0935), EC 4.2.1.24
   2 5-aminolevulinate => H+ + 2 H2O + porphobilinogen  (cytoplasm)
   Genes: HEM2
   KEGG R00036; MetaNetX MNXR103095

3. hydroxymethylbilane synthase (r_0557), EC 2.5.1.61
   H2O + 4 porphobilinogen => 4 ammonium + preuroporphyrinogen  (cytoplasm)
   Genes: HEM3
   KEGG R00084; MetaNetX MNXR100658

4. uroporphyrinogen-III synthase (r_1083), EC 4.2.1.75
   preuroporphyrinogen => H2O + uroporphyrinogen III  (cytoplasm)
   Genes: HEM4
   KEGG R03165; MetaNetX MNXR105139

5. uroporphyrinogen decarboxylase (uroporphyrinogen III) (r_1081), EC 4.1.1.37
   4 H+ + uroporphyrinogen III => 4 CO2 + coproporphyrinogen III  (cytoplasm)
   Genes: HEM12
   KEGG R03197; MetaNetX MNXR105140

6. coproporphyrinogen oxidase (O2 required) (r_0304), EC 1.3.3.3
   coproporphyrinogen III + 2 H+ + oxygen => 2 CO2 + 2 H2O + protoporphyrinogen  (cytoplasm)
   Genes: HEM13
   KEGG R03220; MetaNetX MNXR96880

7. uroporphyrinogen methyltransferase (r_1082), EC 2.1.1.107
   2 S-adenosyl-L-methionine + uroporphyrinogen III => H+ + precorrin-2 + 2 S-adenosyl-L-homocysteine  (cytoplasm)
   Genes: MET1
   KEGG R03194; MetaNetX MNXR105137

8. protoporphyrinogen oxidase (r_0942), EC 1.3.3.4
   3 oxygen + 2 protoporphyrinogen => 6 H2O + 2 protoporphyrin  (mitochondrion)
   Genes: HEM14
   KEGG R03222; MetaNetX MNXR103132

9. ferrochelatase (r_0436), EC 4.99.1.1
   iron(2+) + protoporphyrin => ferroheme b + 2 H+  (mitochondrion)
   Genes: HEM15
   KEGG R00310; MetaNetX MNXR99471

10. Heme O synthase (r_0531), EC 2.5.1.-
   farnesyl diphosphate + ferroheme b + H2O => diphosphate + heme o  (mitochondrion)
   Genes: COX10
   Evidence: PMID 11788607
   KEGG R07411; MetaNetX MNXR100596

11. heme O monooxygenase (r_0530), EC 1.18.1.6
   heme o + NADH + oxygen => H2O + heme a + NAD  (mitochondrion)
   Genes: COX15 or (ARH1 and YAH1)
   Evidence: PMID 11788607
   MetaNetX MNXR100595

12. Cytochrome c apocytochrome-c-lyase (r_4152), EC 4.4.1.17, 4.4.1.-
   Cytochrome c <=> ferroheme b + Apocytochrome c  (mitochondrion)
   Genes: CYC3 or CYT2
   KEGG R02480; MetaNetX MNXR138510
   Note: added after new annotation (PR #142) | MetaNetX ID curated (PR #220)

13. Fe(II):oxygen oxidoreductase; Fe2+:oxygen oxidoreductase (r_4217), EC 1.16.3.1
   4 H+ + 4 iron(2+) + oxygen <=> 2 H2O + 4 iron(3+)  (mitochondrion)
   Genes: YFH1
   KEGG R00078; MetaNetX MNXR99561
   Note: added after new annotation (PR #142)

14. Fe(II):NADP+ oxidoreductase (r_4275), EC 1.16.1.7
   NADPH [cytoplasm] + 2 iron(3+) [extracellular] <=> H+ [cytoplasm] + 2 iron(2+) [cytoplasm] + NADP(+) [cytoplasm]
   Genes: FRE8 or FRE2 or FRE1 or FRE4 or FRE7 or FRE3 or FRE5
   KEGG R09541; MetaNetX MNXR112960
   Note: added after new annotation (PR #142)

15. Fe(II):NADP+ oxidoreductase (r_4276), EC 1.16.1.7
   NADPH [cytoplasm] + 2 iron(3+) [vacuole] <=> H+ [cytoplasm] + 2 iron(2+) [cytoplasm] + NADP(+) [cytoplasm]
   Genes: FRE6
   KEGG R09541; MetaNetX MNXR112960
   Note: added after new annotation (PR #142)

Genes: HEM1, HEM13, HEM15, COX15, ARH1, YAH1, COX10, HEM3, HEM2, HEM14, HEM12, MET1, HEM4, CYC3, CYT2, YFH1, FRE8, FRE2, FRE1, FRE4, FRE7, FRE3, FRE5, FRE6